One subsystem of Lachnospiraceae_bacterium_JC7_SEED_model (LuisSoares/MMinte), a genome-scale metabolic model of Lachnospiraceae bacterium JC7: 14 reactions and 33 genes.
The model file names no subsystems; reactions are grouped by the subsystem or pathway that their identifiers have in BiGG, VMH, KEGG or MetaCyc, so a group may be only a fragment of its pathway.

1. D gluconate hydro lyase 2 dehydro 3 deoxy D gluconate forming, EC 4.2.1.140, 4.2.1.39
   GLCN -> H2O + 2-keto-3-deoxygluconate  (cytosol_0)
   Genes: fig|1165092.3.peg.1730 or fig|1165092.3.peg.918 or fig|1165092.3.peg.358

2. 2 dehydro 3 deoxy D gluconate 6 phosphate D glyceraldehyde 3 phosphate lyase, EC 4.1.2.-, 4.1.2.14
   2-Keto-3-deoxy-6-phosphogluconate <-> Pyruvate + Glyceraldehyde3-phosphate  (cytosol_0)
   Genes: fig|1165092.3.peg.2411 and fig|1165092.3.peg.2411

3. sedoheptulose 7 phosphate D glyceraldehyde 3 phosphate glyceronetransferase, EC 2.2.1.2
   Glyceraldehyde3-phosphate + Sedoheptulose7-phosphate <-> D-fructose-6-phosphate + D-Erythrose4-phosphate  (cytosol_0)
   Genes: fig|1165092.3.peg.1444 or RefSeq.1165092.3.ALYD01000013.CDS.16727.17413.rev or fig|1165092.3.peg.2021

4. 2 deoxy D ribose 5 phosphate acetaldehyde lyase D glyceraldehyde 3 phosphate forming, EC 4.1.2.4
   deoxyribose-5-phosphate <-> Acetaldehyde + Glyceraldehyde3-phosphate  (cytosol_0)
   Genes: fig|1165092.3.peg.836 or RefSeq.1165092.3.ALYD01000006.CDS.60171.60809.fwd

5. Sedoheptulose 7 phosphate D glyceraldehyde 3 phosphate glycolaldehyde transferase, EC 2.2.1.1
   Glyceraldehyde3-phosphate + Sedoheptulose7-phosphate <-> ribose-5-phosphate + D-Xylulose5-phosphate  (cytosol_0)
   Genes: fig|1165092.3.peg.2027 or fig|1165092.3.peg.2028

6. D ribose 5 phosphate aldose ketose isomerase, EC 5.3.1.6
   ribose-5-phosphate <-> D-Ribulose5-phosphate  (cytosol_0)
   Genes: fig|1165092.3.peg.2422 or RefSeq.1165092.3.ALYD01000035.CDS.2141.2608.rev or fig|1165092.3.peg.2906

7. D-Ribulose-5-phosphate 3-epimerase, EC 5.1.3.1
   D-Ribulose5-phosphate <-> D-Xylulose5-phosphate  (cytosol_0)
   Genes: (fig|1165092.3.peg.199 or fig|1165092.3.peg.1506 or RefSeq.1165092.3.ALYD01000001.CDS.227655.228317.rev) or (fig|1165092.3.peg.1419 or fig|1165092.3.peg.1273 or RefSeq.1165092.3.ALYD01000012.CDS.88397.89002.fwd)

8. ATP:D-ribose 5-phosphotransferase, EC 2.7.1.15
   ATP + D-Ribose <-> ADP + H+ + ribose-5-phosphate  (cytosol_0)
   Genes: fig|1165092.3.peg.641 or fig|1165092.3.peg.67 or fig|1165092.3.peg.70

9. ATP D ribose 5 phosphate diphosphotransferase, EC 2.7.6.1
   ATP + ribose-5-phosphate <-> AMP + H+ + PRPP  (cytosol_0)
   Genes: RefSeq.1165092.3.ALYD01000004.CDS.148537.149622.rev or RefSeq.1165092.3.ALYD01000166.CDS.386.1091.rev or fig|1165092.3.peg.3032 or fig|1165092.3.peg.661

10. D-Ribose 1,5-phosphomutase, EC 5.4.2.2, 5.4.2.7
   Ribose 1-phosphate <-> ribose-5-phosphate  (cytosol_0)
   Genes: (RefSeq.1165092.3.ALYD01000008.CDS.35246.35893.rev or fig|1165092.3.peg.1014 or fig|1165092.3.peg.2699) or fig|1165092.3.peg.1708

11. ATP R glycerate 2 phosphotransferase, EC 2.7.1.-, 2.7.1.165, 2.7.1.31
   ATP + Glycerate <-> ADP + H+ + 2-Phospho-D-glycerate  (cytosol_0)
   Genes: fig|1165092.3.peg.198

12. 6-Phospho-D-glucono-1,5-lactone lactonohydrolase, EC 3.1.1.31
   H2O + 6-phospho-D-glucono-1-5-lactone -> H+ + 6-Phospho-D-gluconate  (cytosol_0)
   Genes: fig|1165092.3.peg.500

13. 2-Deoxy-D-ribose 1-phosphate 1,5-phosphomutase, EC 5.4.2.7
   deoxyribose-1-phosphate <-> deoxyribose-5-phosphate  (cytosol_0)
   Genes: fig|1165092.3.peg.1708

14. Deoxyribokinase, EC 2.7.1.15
   ADP + H+ + deoxyribose-5-phosphate <-> ATP + Thyminose  (cytosol_0)
   Genes: fig|1165092.3.peg.641 or fig|1165092.3.peg.67 or fig|1165092.3.peg.70

Subsystem: Pentose phosphate pathway